Starch and sucrose metabolism in Streptococcus pneumoniae GA06083
Subsystem of AGORA2 Streptococcus pneumoniae GA06083, a genome-scale metabolic model of Streptococcus pneumoniae GA06083, version 2.01. It holds 20 reactions and 8 genes.

1. Amylomaltase (maltotriose), EC 2.4.1.25
   Maltose + maltotriose → D-glucose + Maltotetraose  (cytosol)
   Genes: CN69_RS13000

2. beta-glucosidase (methyl-alpha-D-glucoside), EC 3.2.1.21
   Water + alpha-Methyl-D-glucoside ⇌ D-glucose + methanol  (cytosol)
   Genes: CN69_RS04530 or CN69_RS12485

3. beta-glucosidase, EC 3.2.1.21
   Water + beta-Methylglucoside ⇌ D-glucose + methanol  (cytosol)
   Genes: CN69_RS12485 or CN69_RS04530

4. Amylomaltase (maltotetraose), EC 2.4.1.25
   Maltose + Maltotetraose → D-glucose + maltopentaose  (cytosol)
   Genes: CN69_RS13000

5. Amylomaltase (maltopentaose), EC 2.4.1.25
   Maltose + maltopentaose → D-glucose + Maltohexaose  (cytosol)
   Genes: CN69_RS13000

6. Amylomaltase (maltohexaose), EC 2.4.1.25
   Maltose + Maltohexaose → D-glucose + maltoheptaose  (cytosol)
   Genes: CN69_RS13000

7. Maltodextrin phosphorylase (maltoheptaose), EC 2.4.1.1
   maltoheptaose + hydrogenphosphate ⇌ D-Glucose 1-phosphate + Maltohexaose  (cytosol)
   Genes: CN69_RS12995

8. Maltodextrin phosphorylase (maltopentaose), EC 2.4.1.1
   maltopentaose + hydrogenphosphate ⇌ D-Glucose 1-phosphate + Maltotetraose  (cytosol)
   Genes: CN69_RS12995

9. Maltodextrin phosphorylase (maltohexaose), EC 2.4.1.1
   Maltohexaose + hydrogenphosphate ⇌ D-Glucose 1-phosphate + maltopentaose  (cytosol)
   Genes: CN69_RS12995

10. Alpha-Amylase, Extracellular (Glygn2 -> Glygn4)
   glycogen, structure 2 (glycogenin-1,6-{7[1,4-Glc], 4[1,4-Glc]}) + 8 Water → 8 D-glucose + glycogen, structure 4 (glycogenin-1,6-{2[1,4-Glc], [1,4-Glc]})  (extracellular space)

11. Oligo-1, 6-Glucosidase (Glygn4 -> Glygn5), Extracellular
   glycogen, structure 4 (glycogenin-1,6-{2[1,4-Glc], [1,4-Glc]}) + Water → D-glucose + glycogen, structure 5 (glycogenin-2[1,4-Glc])  (extracellular space)

12. Glucoamylase, Extracellular (Glygn5 -> Malt)
   glycogen, structure 5 (glycogenin-2[1,4-Glc]) + Water → Tyr-194 of apo-glycogenin protein (primer for glycogen synthesis) + Maltose  (extracellular space)

13. 1,4-beta-D-Glucan glucohydrolase, EC 3.2.1.21
   cellobiose + Water → 2 D-glucose  (cytosol)
   Genes: CN69_RS12485 or CN69_RS04530

14. beta-fructofuranosidase, EC 3.2.1.26
   Water + Sucrose 6-phosphate → D-Fructose + D-Glucose 6-phosphate  (cytosol)

15. glycogen synthase (ADPGlc), EC 2.4.1.21
   ADP alpha-D-glucoside(2-) → ADP + Glycogen + proton  (cytosol)
   Genes: CN69_RS08300

16. glycogen phosphorylase
   Glycogen + hydrogenphosphate → D-Glucose 1-phosphate  (cytosol)
   Genes: CN69_RS12995

17. Alpha-Glucosidase, EC 3.2.1.20
   Water + Maltose → 2 D-glucose  (cytosol)
   Genes: CN69_RS04685

18. maltose-6-phosphate hydrolase, EC 3.2.1.122
   Water + Maltose 6-phosphate → D-Glucose 6-phosphate + D-glucose  (cytosol)

19. maltose O-acetyltransferase, EC 2.3.1.79
   Acetyl-CoA + Maltose ⇌ Acetyl-maltose + Coenzyme A  (cytosol)
   Genes: CN69_RS11130

20. trehalose-6-phosphate hydrolase, EC 3.2.1.93
   Water + alpha,alpha-Trehalose 6-phosphate → D-Glucose 6-phosphate + D-glucose  (cytosol)
   Genes: CN69_RS11700

Genes: CN69_RS13000, CN69_RS12485, CN69_RS04530, CN69_RS12995, CN69_RS08300, CN69_RS04685, CN69_RS11130, CN69_RS11700